1382927.3 (emmamglass/PATHGENN): Fatty acid biosynthesis
Organism: Helicobacter pylori oki898
39 reactions and 11 genes.
The model file names no subsystems; reactions are grouped by the subsystem or pathway that their identifiers have in BiGG, VMH, KEGG or MetaCyc, so a group may be only a fragment of its pathway.
Identifiers like hpyf:HPOKI422_00405 are KEGG genes, often of other species, which seem to stand in for this genome's matching genes.

reaction | equation | compartment | EC | gene rule | PMID
Fatty-Acid Synthase | (R)-3-Hydroxyoctanoyl-[acyl-carrier protein] <-> (2E)-Octenoyl-[acp] + H2O | cytosol | 2.3.1.85, 2.3.1.86, 4.2.1.58 | hpyf:HPOKI422_00405 | -
Enoyl-[Acyl-Carrier-Protein] Reductase (Nadph) (N-C8:0) | NADPH + H+ + (2E)-Octenoyl-[acp] <-> NADP + Octanoyl-ACP | cytosol | 1.3.1.10, 1.3.1.39, 2.3.1.85 | hpyj:HPOKI898_01275 | -
3-oxo-decanoyl-[acyl-carrier protein] synthase | Octanoyl-ACP + Malonyl-acyl-carrierprotein- <-> 3-oxodecanoyl-acp + CO2 + ACP | cytosol | 2.3.1.179, 2.3.1.180, 2.3.1.41 | hpyc:HPOKI112_04255 | -
(3R)-3-Hydroxydecanoyl-[acyl-carrier-protein]:NADP+ oxidoreductase | NADP + (R)-3-Hydroxydecanoyl-[acyl-carrier protein] <-> NADPH + H+ + 3-oxodecanoyl-acp | cytosol | 1.1.1.100, 2.3.1.85, 2.3.1.86 | hpyf:HPOKI422_04210 or pmx:PERMA_1399 | -
3-oxo-hexanoyl-[acyl-carrier protein] synthase | Butyryl-ACP + Malonyl-acyl-carrierprotein- <-> 3-Oxohexanoyl-[acp] + CO2 + ACP | cytosol | 2.3.1.179, 2.3.1.180, 2.3.1.41 | hpyc:HPOKI112_04255 | -
3-Hydroxyhexanoyl-[Acyl-Carrier Protein] Reductase | NADP + D-3-Hydroxyhexanoyl-[acp] <-> NADPH + 3-Oxohexanoyl-[acp] | cytosol | 1.1.1.100, 2.3.1.85, 2.3.1.86 | hpyf:HPOKI422_04210 or pmx:PERMA_1399 | -
3-oxoacyl-[acyl-carrier-protein] synthase | Myristoyl-ACP + Malonyl-acyl-carrierprotein- <-> 3-oxohexadecanoyl-acp + CO2 + ACP | cytosol | 2.3.1.179, 2.3.1.180, 2.3.1.41 | hpyc:HPOKI112_04255 | -
(3R)-3-Hydroxypalmitoyl-[acyl-carrier-protein]:NADP+ oxidoreductase | NADP + 2 H+ + R-3-hydroxypalmitoyl-acyl-carrierprotein- <-> NADPH + 3-oxohexadecanoyl-acp | cytosol | 1.1.1.100, 2.3.1.85, 2.3.1.86 | hpyf:HPOKI422_04210 or pmx:PERMA_1399 | -
Beta-Ketoacyl-Acp Synthetase | Dodecanoyl-ACP + Malonyl-acyl-carrierprotein- <-> 3-oxotetradecanoyl-acp + CO2 + ACP | cytosol | 2.3.1.179, 2.3.1.180, 2.3.1.41 | hpyc:HPOKI112_04255 | -
3-Oxo-Meristoyl-[Acyl-Carrier Protein] Reductase | NADP + HMA <-> NADPH + 3-oxotetradecanoyl-acp | cytosol | 1.1.1.100, 2.3.1.85, 2.3.1.86 | hpyf:HPOKI422_04210 or pmx:PERMA_1399 | -
3-oxo-octanoyl-[acyl-carrier protein] synthase | Hexanoyl-ACP + H+ + Malonyl-acyl-carrierprotein- <-> 3-oxooctanoyl-acp + CO2 + ACP | cytosol | 2.3.1.179, 2.3.1.180, 2.3.1.41 | hpyc:HPOKI112_04255 | -
(3R)-3-Hydroxyoctanoyl-[acyl-carrier-protein]:NADP+ oxidoreductase | NADP + (R)-3-Hydroxyoctanoyl-[acyl-carrier protein] <-> NADPH + H+ + 3-oxooctanoyl-acp | cytosol | 1.1.1.100, 2.3.1.85, 2.3.1.86 | hpyf:HPOKI422_04210 or pmx:PERMA_1399 | -
Acetoacetyl-[Acyl-Carrier Protein] Synthase | Acetyl-ACP + Malonyl-acyl-carrierprotein- <-> Acetoacetyl-ACP + CO2 + ACP | cytosol | 2.3.1.179, 2.3.1.180, 2.3.1.41 | hpyc:HPOKI112_04255 | -
(3R)-3-Hydroxybutanoyl-[acyl-carrier protein]:NADP+ oxidoreductase | NADP + (R)-3-Hydroxybutanoyl-[acyl-carrier protein] <-> NADPH + Acetoacetyl-ACP | cytosol | 1.1.1.100, 2.3.1.85, 2.3.1.86 | hpyf:HPOKI422_04210 or pmx:PERMA_1399 | -
3-oxo-dodecanoyl-[acyl-carrier protein] synthase | Decanoyl-ACP + Malonyl-acyl-carrierprotein- <-> 3-oxododecanoyl-acp + CO2 + ACP | cytosol | 2.3.1.179, 2.3.1.180, 2.3.1.41 | hpyc:HPOKI112_04255 | -
3-Oxo-Dodecanoyl-[Acyl-Carrier Protein] Reductase | NADP + D-3-Hydroxydodecanoyl-[acp] <-> NADPH + 3-oxododecanoyl-acp | cytosol | 1.1.1.100, 2.3.1.85, 2.3.1.86 | hpyf:HPOKI422_04210 or pmx:PERMA_1399 | -
3-Oxoacyl-[Acyl-Carrier-Protein] Synthase Homolog | hexadecanoyl-acp + H+ + Malonyl-acyl-carrierprotein- <-> 3-Oxostearoyl-[acp] + CO2 + ACP | cytosol | 2.3.1.-, 2.3.1.179, 2.3.1.41 | hpyc:HPOKI112_04255 | -
FabD | H+ + Malonyl-CoA + ACP <-> CoA + Malonyl-acyl-carrierprotein- | cytosol | 2.3.1.39, 2.3.1.85, 2.3.1.86 | hpyj:HPOKI898_00745 | -
Trans Oct-2-Enoyl-[Acp] Reductase | NAD + Octanoyl-ACP <-> NADH + H+ + (2E)-Octenoyl-[acp] | cytosol | 1.3.1.9, 2.3.1.86 | hpyj:HPOKI898_01275 | -
Fatty-Acid Synthase | D-3-Hydroxyhexanoyl-[acp] <-> (2E)-Hexenoyl-[acp] + H2O | cytosol | 2.3.1.85, 2.3.1.86, 4.2.1.58 | hpyf:HPOKI422_00405 | -
Enoyl-[Acyl-Carrier-Protein] Reductase (Nadph) (N-C6:0) | NADPH + H+ + (2E)-Hexenoyl-[acp] <-> NADP + Hexanoyl-ACP | cytosol | 1.3.1.10, 1.3.1.39, 2.3.1.85 | hpyj:HPOKI898_01275 | -
Trans Hex-2-Enoyl-[Acp]-Reductase | NAD + Hexanoyl-ACP <-> NADH + H+ + (2E)-Hexenoyl-[acp] | cytosol | 1.3.1.9, 2.3.1.86 | hpyj:HPOKI898_01275 | -
Fatty-Acid Synthase | (R)-3-Hydroxydecanoyl-[acyl-carrier protein] <-> (2E)-Decenoyl-[acp] + H2O + H+ | cytosol | 2.3.1.85, 2.3.1.86, 4.2.1.58 | hpyf:HPOKI422_00405 | -
2enoyl-acp reductase (c10:0) | NAD + Decanoyl-ACP <-> NADH + 2 H+ + (2E)-Decenoyl-[acp] | cytosol | 1.3.1.9, 2.3.1.86 | hpyj:HPOKI898_01275 | -
Enoyl-[Acyl-Carrier-Protein] Reductase (Nadph) (N-C10:0) | NADPH + 2 H+ + (2E)-Decenoyl-[acp] <-> NADP + Decanoyl-ACP | cytosol | 1.3.1.10, 2.3.1.85 | hpyj:HPOKI898_01275 | -
Crotonoyl-[Acyl-Carrier-Protein] Hydratase | (R)-3-Hydroxybutanoyl-[acyl-carrier protein] <-> But-2-enoyl-[acyl-carrier protein] + H2O | cytosol | 4.2.1.58 | hpyf:HPOKI422_00405 | -
2enoyl-acp reductase (c4:0) | NAD + Butyryl-ACP <-> NADH + 2 H+ + But-2-enoyl-[acyl-carrier protein] | cytosol | 1.3.1.9, 2.3.1.86 | hpyj:HPOKI898_01275 | -
Enoyl-[Acyl-Carrier-Protein] Reductase (Nadph) (N-C4:0) | NADPH + 2 H+ + But-2-enoyl-[acyl-carrier protein] <-> NADP + Butyryl-ACP | cytosol | 1.3.1.10 | hpyj:HPOKI898_01275 | -
Fatty-Acid Synthase | D-3-Hydroxydodecanoyl-[acp] <-> (2E)-Dodecenoyl-[acp] + H2O | cytosol | 2.3.1.85, 2.3.1.86, 4.2.1.58 | hpyf:HPOKI422_00405 | -
Trans Dodec-2-Enoyl-[Acp] Reductase | NAD + Dodecanoyl-ACP <-> NADH + 2 H+ + (2E)-Dodecenoyl-[acp] | cytosol | 1.3.1.9, 2.3.1.86 | hpyj:HPOKI898_01275 | -
Enoyl-[Acyl-Carrier-Protein] Reductase (Nadph) (N-C12:0) | NADPH + 2 H+ + (2E)-Dodecenoyl-[acp] <-> NADP + Dodecanoyl-ACP | cytosol | 1.3.1.10, 1.3.1.39, 2.3.1.85 | hpyj:HPOKI898_01275 | -
Fatty-Acid Synthase | HMA <-> (2E)-Tetradecenoyl-[acp] + H2O | cytosol | 2.3.1.85, 2.3.1.86, 4.2.1.59 | hpyf:HPOKI422_00405 | -
C-acyltransferase(decarboxylating, oxoacyl- and enoyl-reducing) | NAD + Myristoyl-ACP <-> NADH + 2 H+ + (2E)-Tetradecenoyl-[acp] | cytosol | 1.3.1.9, 2.3.1.86 | hpyj:HPOKI898_01275 | -
C-acyltransferase(decarboxylating, oxoacyl- and enoyl-reducing and | NADP + Myristoyl-ACP <-> NADPH + 2 H+ + (2E)-Tetradecenoyl-[acp] | cytosol | 1.3.1.10, 2.3.1.85 | hpyj:HPOKI898_01275 | -
Fatty-Acid Synthase | R-3-hydroxypalmitoyl-acyl-carrierprotein- + 2 H+ <-> (2E)-Hexadecenoyl-[acp] + H2O | cytosol | 2.3.1.85, 2.3.1.86, 4.2.1.61 | hpyf:HPOKI422_00405 | -
Hexadecanoyl-[Acyl-Carrier Protein:Malonyl-Coa | NADPH + H+ + (2E)-Hexadecenoyl-[acp] <-> NADP + hexadecanoyl-acp | cytosol | 1.3.1.10, 2.3.1.85 | hpyj:HPOKI898_01275 | -
2enoyl-acp reductase (c16:0) | NAD + hexadecanoyl-acp <-> NADH + H+ + (2E)-Hexadecenoyl-[acp] | cytosol | 1.3.1.9, 2.3.1.86 | hpyj:HPOKI898_01275 | -
Acyl-Coenzyme A Ligase | Palmitate + ATP + CoA -> Palmitoyl-CoA + PPi + AMP + H+ | cytosol | 6.2.1.3 | ful:C4N20_00865 | -
ACCOACr | ATP + Acetyl-CoA + H2CO3 -> ADP + Phosphate + H+ + Malonyl-CoA | cytosol | 6.4.1.2 | hpyj:HPOKI898_05690 or hpyc:HPOKI112_04260 or hpyj:HPOKI898_04990 or heb:U063_1396 | -